One subsystem of AGORA2 Escherichia coli TA143, a genome-scale metabolic model of Escherichia coli TA143, version 2.01: 14 reactions and 14 genes.

1. Erythrose 4-phosphate dehydrogenase, EC 1.2.1.72
   D-Erythrose 4-phosphate + Water + Nicotinamide adenine dinucleotide <-> 4-Phospho-D-erythronate + 2 proton + Nicotinamide adenine dinucleotide - reduced  (cytosol)
   Genes: 656437.3.1628.peg or 656437.3.1629.peg

2. Erythronate 4-phosphate (4per) dehydrogenase, EC 1.1.1.290
   4-Phospho-D-erythronate + Nicotinamide adenine dinucleotide <-> proton + Nicotinamide adenine dinucleotide - reduced + 2-Oxo-3-hydroxy-4-phosphobutanoate  (cytosol)
   Genes: 656437.3.2607_3.peg

3. O-Phospho-4-hydroxy-L-threonine:2-oxoglutarate aminotransferase, EC 2.6.1.52
   L-glutamate + 2-Oxo-3-hydroxy-4-phosphobutanoate <-> 2-Oxoglutarate + O-Phospho-4-hydroxy-L-threonine  (cytosol)
   Genes: 656437.3.1045.peg

4. 4-Hydroxy-L-threonine synthase, EC 4.2.3.1
   Water + O-Phospho-4-hydroxy-L-threonine -> 4-Hydroxy-L-threonine + hydrogenphosphate  (cytosol)
   Genes: ECMG_RS21715

5. NAD-dependent threonine 4-phosphate dehydrogenase, EC 1.1.1.262
   Nicotinamide adenine dinucleotide + O-Phospho-4-hydroxy-L-threonine <-> 2-Amino-3-oxo-4-phosphonooxybutyrate + proton + Nicotinamide adenine dinucleotide - reduced  (cytosol)
   Genes: 656437.3.111_6.peg

6. 4-hydroxythreonine-4-phosphate dehydrogenase, EC 1.1.1.262
   2-Amino-3-oxo-4-phosphonooxybutyrate + proton -> 3-Amino-2-oxopropyl phosphate + Carbon dioxide  (cytosol)

7. pyridoxine 5-phosphate synthase, EC 2.6.99.2
   3-Amino-2-oxopropyl phosphate + 1-deoxy-D-xylulose 5-phosphate -> 2 Water + proton + Pyridoxine 5-phosphate + hydrogenphosphate  (cytosol)
   Genes: 656437.3.2897.peg

8. Pyridoxine 5-Phosphate Oxidase, EC 1.4.3.5
   O2 + Pyridoxine 5-phosphate -> Hydrogen peroxide + Pyridoxal 5-phosphate  (cytosol)
   Genes: 656437.3.1851.peg or 656437.3.1852.peg

9. Pyridoxal 5-Phosphate Phosphatase, EC 3.1.3.74
   Water + Pyridoxal 5-phosphate -> hydrogenphosphate + Pyridoxal  (cytosol)
   Genes: 656437.3.844_16.peg

10. Pyridoxal Kinase, EC 2.7.1.35
   ATP + Pyridoxal -> ADP + proton + Pyridoxal 5-phosphate  (cytosol)
   Genes: 656437.3.1849_11.peg or 656437.3.2745_11.peg

11. pyridoxine 5-phosphate oxidase (anaerboic, EC 1.4.3.5
   Nicotinamide adenine dinucleotide + Pyridoxine 5-phosphate -> proton + Nicotinamide adenine dinucleotide - reduced + Pyridoxal 5-phosphate  (cytosol)

12. Pyridoxamine Kinase, EC 2.7.1.35
   ATP + Pyridoxamine -> ADP + proton + Pyridoxamine 5-phosphate  (cytosol)
   Genes: ECMG_RS13905 or ECMG_RS09940

13. Pyridoxamine 5-Phosphate Oxidase, EC 1.4.3.5
   Water + O2 + Pyridoxamine 5-phosphate -> Hydrogen peroxide + Ammonium + Pyridoxal 5-phosphate  (cytosol)

14. Pyridoxine Kinase, EC 2.7.1.35
   ATP + Pyridoxine -> ADP + proton + Pyridoxine 5-phosphate  (cytosol)
   Genes: ECMG_RS09940 or ECMG_RS13905

Genes: ECMG_RS21715, 656437.3.1628.peg, 656437.3.1629.peg, 656437.3.1045.peg, 656437.3.1851.peg, 656437.3.1852.peg, 656437.3.2897.peg, 656437.3.2607_3.peg, 656437.3.111_6.peg, ECMG_RS13905, ECMG_RS09940, 656437.3.1849_11.peg, 656437.3.2745_11.peg, 656437.3.844_16.peg

Subsystem: Vitamin B6 metabolism